Porphyrin and chlorophyll metabolism in an organism or community that the file does not name
Subsystem of bin25_SPAdes_re-assembly_contigs.fa_assembly.RAST.mdl (vicru93/Community-scale-metabolic-modelling-in-AD), a genome-scale metabolic model of an organism or community that the file does not name. It holds 21 reactions and 18 genes.
The model file names no subsystems; reactions are grouped by the subsystem or pathway that their identifiers have in BiGG, VMH, KEGG or MetaCyc, so a group may be only a fragment of its pathway.

1. 5-aminolevulinate hydro-lyase (adding 5-aminolevulinate and cyclizing; porphobilinogen-forming) (rxn00029_c0), EC 4.2.1.24
   2 5-Aminolevulinate → 2 H2O + H+ + Porphobilinogen  (cytosol)
   Genes: bin25_SPAdes_re-assembly_contigs.fa_assembly.RAST.CDS.968_mRNA and bin25_SPAdes_re-assembly_contigs.fa_assembly.RAST.CDS.968
   Rhea 24067; KEGG R00036; MetaNetX MNXR103095

2. porphobilinogen:(4-[2-carboxyethyl]-3-[carboxymethyl]pyrrol-2-yl)methyltransferase (hydrolysing) (rxn00060_c0), EC 2.5.1.61, 4.3.1.8
   H2O + 4 Porphobilinogen → 4 NH3 + Hydroxymethylbilane  (cytosol)
   Genes: bin25_SPAdes_re-assembly_contigs.fa_assembly.RAST.CDS.2388_mRNA and bin25_SPAdes_re-assembly_contigs.fa_assembly.RAST.CDS.2388
   Rhea 13188, 13186; KEGG R00084; MetaNetX MNXR100658

3. Hydroxymethylbilane hydro-lyase(cyclizing) (rxn02264_c0), EC 4.2.1.75
   Hydroxymethylbilane → UroporphyrinogenIII + H2O  (cytosol)
   Rhea 18968; KEGG R03165; MetaNetX MNXR105139

4. S-Adenosyl-L-methionine:uroporphyrin-III C-methyltransferase (rxn02287_c0), EC 2.1.1.107
   2 S-Adenosyl-L-methionine + UroporphyrinogenIII → 2 S-Adenosyl-homocysteine + H+ + Precorrin 2  (cytosol)
   Rhea 32460, 32462; KEGG R03194; MetaNetX MNXR105137

5. S-Adenosyl-L-methionine:uroporphyrin-III C-methyltransferase (rxn02774_c0), EC 1.3.1.76
   Precorrin 2 + NAD → Sirohydrochlorin + NADH + 2 H+  (cytosol)
   Rhea 15616; KEGG R03947; MetaNetX MNXR104373

6. S-Adenosyl-L-methionine:uroporphyrin-III C-methyltransferase (rxn02056_c0), EC 4.99.1.4
   Sirohydrochlorin + Fe2+ → 2 H+ + Siroheme  (cytosol)
   Rhea 24361, 24363; KEGG R02864; MetaNetX MNXR104375

7. Uroporphyrinogen-III carboxy-lyase (rxn02288_c0), EC 4.1.1.37
   4 H+ + UroporphyrinogenIII → 4 CO2 + CoproporphyrinogenIII  (cytosol)
   Rhea 19868, 19866; KEGG R03197; MetaNetX MNXR105140

8. coproporphyrinogen-III:S-adenosyl-L-methionine oxidoreductase(decarboxylating) (rxn04704_c0), EC 1.3.98.3, 1.3.99.22
   CoproporphyrinogenIII + 2 S-Adenosyl-L-methionine → 2 CO2 + 2 L-Methionine + ProtoporphyrinogenIX + 2 5'-Deoxyadenosine  (cytosol)
   Rhea 15426, 15428; KEGG R06895; MetaNetX MNXR96881

9. Protoporphyrinogen-IX:oxygen oxidoreductase (rxn02304_c0), EC 1.3.3.4
   3 O2 + 2 ProtoporphyrinogenIX → 6 H2O + 2 Protoporphyrin  (cytosol)
   Genes: bin25_SPAdes_re-assembly_contigs.fa_assembly.RAST.CDS.1830_mRNA and bin25_SPAdes_re-assembly_contigs.fa_assembly.RAST.CDS.1830
   Rhea 25579; KEGG R03222; MetaNetX MNXR103128, MNXR103132

10. protoporphyrinogen oxidase (rxn20627_c0), EC 1.3.3.4
   3 O2 + ProtoporphyrinogenIX ⇌ 3 H2O2 + Protoporphyrin  (cytosol)
   Genes: bin25_SPAdes_re-assembly_contigs.fa_assembly.RAST.CDS.1830_mRNA and bin25_SPAdes_re-assembly_contigs.fa_assembly.RAST.CDS.1830
   KEGG R03222

11. protoheme ferro-lyase (protoporphyrin-forming) (rxn00224_c0), EC 4.99.1.1
   Protoporphyrin + Fe2+ → Heme + 2 H+  (cytosol)
   Rhea 22587, 22586; KEGG R00310; MetaNetX MNXR99471, MNXR138966

12. (S)-4-Amino-5-oxopentanoate 4,5-aminomutase (rxn01629_c0), EC 5.4.3.8
   5-Aminolevulinate ⇌ L-Glutamate1-semialdehyde  (cytosol)
   Genes: bin25_SPAdes_re-assembly_contigs.fa_assembly.RAST.CDS.2137_mRNA and bin25_SPAdes_re-assembly_contigs.fa_assembly.RAST.CDS.2137 and bin25_SPAdes_re-assembly_contigs.fa_assembly.RAST.CDS.1488_mRNA and bin25_SPAdes_re-assembly_contigs.fa_assembly.RAST.CDS.1488
   Rhea 14266, 14268; KEGG R02272; MetaNetX MNXR99850

13. cob(I)alamin:NAD+ oxidoreductase (rxn00074_c0), EC 1.16.1.4
   NAD + H+ + 2 Cbl ⇌ NADH + 2 Vitamin B12r  (cytosol)
   Genes: bin25_SPAdes_re-assembly_contigs.fa_assembly.RAST.CDS.1610
   Rhea 17484; KEGG R00099; MetaNetX MNXR134195, MNXR106387

14. Fe(II):oxygen oxidoreductase (rxn00056_c0), EC 1.16.3.1
   O2 + 4 H+ + 4 Fe2+ → 2 H2O + 4 fe3  (cytosol)
   Genes: bin25_SPAdes_re-assembly_contigs.fa_assembly.RAST.CDS.2389_mRNA and bin25_SPAdes_re-assembly_contigs.fa_assembly.RAST.CDS.2389
   Rhea 11149, 11151; KEGG R00078; MetaNetX MNXR99561

15. Nicotinate-nucleotide:dimethylbenzimidazole phospho-D-ribosyltransferase (rxn02897_c0), EC 2.4.2.21
   Nicotinate ribonucleotide + Dimethylbenzimidazole ⇌ H+ + Niacin + alpha-Ribazole 5'-phosphate  (cytosol)
   Genes: bin25_SPAdes_re-assembly_contigs.fa_assembly.RAST.CDS.248 and bin25_SPAdes_re-assembly_contigs.fa_assembly.RAST.CDS.248_mRNA
   Rhea 11199, 11197; KEGG R04148; MetaNetX MNXR101979, MNXR139254

16. alpha-ribazole 5-phosphate phosphatase (rxn03150_c0), EC 3.1.3.73
   H2O + alpha-Ribazole 5'-phosphate → Phosphate + alpha-Ribazole  (cytosol)
   Rhea 24459, 30370; KEGG R04594; MetaNetX MNXR104116

17. Adenosylcobalamin 5'-phosphate synthase (rxn03538_c0), EC 2.7.8.26
   alpha-Ribazole + Adenosylcobinamide-GDP ⇌ H+ + GMP + Calomide  (cytosol)
   Genes: bin25_SPAdes_re-assembly_contigs.fa_assembly.RAST.CDS.245_mRNA and bin25_SPAdes_re-assembly_contigs.fa_assembly.RAST.CDS.245
   Rhea 16052; KEGG R05223; MetaNetX MNXR125857

18. ATP:cobinamide Cobeta-adenosyltransferase (rxn05029_c0), EC 2.5.1.17
   ATP + H+ + Cobinamide → Triphosphate + Adenosyl cobinamide  (cytosol)
   Rhea 14728; KEGG R07268; MetaNetX MNXR110951, MNXR134792

19. Adenosyl cobinamide kinase (rxn03536_c0), EC 2.7.1.156
   ATP + Adenosyl cobinamide → ADP + H+ + Adenosyl cobinamide phosphate  (cytosol)
   Genes: bin25_SPAdes_re-assembly_contigs.fa_assembly.RAST.CDS.246
   Rhea 15770, 15772; KEGG R05221; MetaNetX MNXR95465

20. Adenosyl cobinamide phosphate guanyltransferase (rxn03537_c0), EC 2.7.7.62
   GTP + Adenosyl cobinamide phosphate → PPi + H+ + Adenosylcobinamide-GDP  (cytosol)
   Genes: bin25_SPAdes_re-assembly_contigs.fa_assembly.RAST.CDS.246
   Rhea 22715; KEGG R05222; MetaNetX MNXR95216

21. rxn04413 (rxn04413_c0), EC 2.7.1.156
   GTP + Adenosyl cobinamide → GDP + H+ + Adenosyl cobinamide phosphate  (cytosol)
   Genes: bin25_SPAdes_re-assembly_contigs.fa_assembly.RAST.CDS.246
   Rhea 15766, 15768; KEGG R06558; MetaNetX MNXR110348

Genes: bin25_SPAdes_re-assembly_contigs.fa_assembly.RAST.CDS.2388_mRNA, bin25_SPAdes_re-assembly_contigs.fa_assembly.RAST.CDS.2388, bin25_SPAdes_re-assembly_contigs.fa_assembly.RAST.CDS.968_mRNA, bin25_SPAdes_re-assembly_contigs.fa_assembly.RAST.CDS.968, bin25_SPAdes_re-assembly_contigs.fa_assembly.RAST.CDS.246, bin25_SPAdes_re-assembly_contigs.fa_assembly.RAST.CDS.2137_mRNA, bin25_SPAdes_re-assembly_contigs.fa_assembly.RAST.CDS.2137, bin25_SPAdes_re-assembly_contigs.fa_assembly.RAST.CDS.1488_mRNA, bin25_SPAdes_re-assembly_contigs.fa_assembly.RAST.CDS.1488, bin25_SPAdes_re-assembly_contigs.fa_assembly.RAST.CDS.1610, bin25_SPAdes_re-assembly_contigs.fa_assembly.RAST.CDS.245_mRNA, bin25_SPAdes_re-assembly_contigs.fa_assembly.RAST.CDS.245, bin25_SPAdes_re-assembly_contigs.fa_assembly.RAST.CDS.1830_mRNA, bin25_SPAdes_re-assembly_contigs.fa_assembly.RAST.CDS.1830, bin25_SPAdes_re-assembly_contigs.fa_assembly.RAST.CDS.2389_mRNA, bin25_SPAdes_re-assembly_contigs.fa_assembly.RAST.CDS.2389, bin25_SPAdes_re-assembly_contigs.fa_assembly.RAST.CDS.248, bin25_SPAdes_re-assembly_contigs.fa_assembly.RAST.CDS.248_mRNA